Quorum sensing - Mycoplasmoides gallisepticum NY01_2001.047-5-1P
KEGG pathway mgt02024
Organism: Mycoplasmoides gallisepticum NY01_2001.047-5-1P (Prokaryotes > Bacteria > Mycoplasmatota > Mycoplasmoides)
Projected from a reference pathway through KEGG orthologs, so not all of it need apply to this organism.
Class: Cellular Processes > Cellular community - prokaryotes

Genes:
  secA (HFMG01NYA_0211): preprotein translocase subunit SecA [K03070; EC 7.4.2.8]
  secE (HFMG01NYA_5013): preprotein translocase subunit SecE [K03073]
  secY (HFMG01NYA_0453): preprotein translocase subunit SecY [K03076]
  ffh (HFMG01NYA_2218): signal recognition particle subunit SRP54 [K03106; EC 3.6.5.4]
  ftsY (HFMG01NYA_1322): fused signal recognition particle receptor [K03110]
  yidC_oxaA (HFMG01NYA_0048): YidC/Oxa1 family membrane protein insertase [K03217]
  dppF_oppF (HFMG01NYA_3924): oligopeptide transport system ATP-binding protein [K10823]
  dppF_oppF (HFMG01NYA_3972): oligopeptide transport system ATP-binding protein [K10823]
  HFMG01NYA_1493: conserved hypothetical membrane protein [K12257]
  oppA (HFMG01NYA_4017): oligopeptide transport system substrate-binding protein [K15580]
  dppB_oppB (HFMG01NYA_3947): oligopeptide transport system permease protein [K15581]
  dppB_oppB (HFMG01NYA_4003): oligopeptide transport system permease protein [K15581]
  dppC_oppC (HFMG01NYA_3938): oligopeptide transport system permease protein [K15582]
  dppC_oppC (HFMG01NYA_3995): oligopeptide transport system permease protein [K15582]
  dppD_oppD (HFMG01NYA_3933): oligopeptide transport system ATP-binding protein [K15583]
  dppD_oppD (HFMG01NYA_3985): oligopeptide transport system ATP-binding protein [K15583]
